909952.3 (emmamglass/PATHGENN): One carbon pool by folate
Organism: Cutibacterium acnes 266
15 reactions and 12 genes.
The model file names no subsystems; reactions are grouped by the subsystem or pathway that their identifiers have in BiGG, VMH, KEGG or MetaCyc, so a group may be only a fragment of its pathway.
Gene identifiers with a prefix, such as naj:B1756_10535, appear to be sequence matches in KEGG and can belong to other species.

reaction | equation | compartment | EC | gene rule | PMID
RXN-6321 | 5-Formyltetrahydrofolate + H+ → 5-10-Methenyltetrahydrofolate + H2O | cytosol | 2.1.2.10 | naj:B1756_10535 or pav:TIA2EST22_03765 | -
Methenyltetrahydrofolate Cyclohydrolase | H+ + 10-Formyltetrahydrofolate ⇌ H2O + 5-10-Methenyltetrahydrofolate | cytosol | 3.5.4.9 | pac:PPA1743 | -
Methylenetetrahydrofolate Dehydrogenase (Nadp+) | NADPH + 5-10-Methenyltetrahydrofolate ⇌ NADP + 5-10-Methylenetetrahydrofolate | cytosol | 1.5.1.5 | pac:PPA1743 | -
5-Methyltetrahydrofolate:Nad+ Oxidoreductase | NADH + H+ + 5-10-Methylenetetrahydrofolate ⇌ 5-Methyltetrahydrofolate + NAD | cytosol | 1.5.1.20 | pra:PALO_07155 | -
5,10-methylenetetrahydrofolate reductase (FADH)-(NADP) | NADPH + H+ + 5-10-Methylenetetrahydrofolate ⇌ NADP + 5-Methyltetrahydrofolate | cytosol | 1.5.1.20 | pra:PALO_07155 | -
N2-Formyl-N1-(5-phospho-D-ribosyl)glycinamide formyltransferase | 2 H+ + Tetrahydrofolate + N-Formyl-GAR ⇌ H2O + 5-10-Methenyltetrahydrofolate + GAR | cytosol | 2.1.2.2 | pac:PPA1748 | -
5-Formyltetrahydrofolate Cyclo-Ligase | ATP + 5-Formyltetrahydrofolate → ADP + Phosphate + 5-10-Methenyltetrahydrofolate | cytosol | 6.3.3.2 | paw:PAZ_c05170 or lpil:LIP_0154 | -
10-Formyltetrahydrofolate:L-methionyl-tRNA N-formyltransferase | L-Methionyl-tRNA + 10-Formyltetrahydrofolate ⇌ N-Formylmethionyl-tRNA + H+ + Tetrahydrofolate | cytosol | 2.1.2.9 | ean:Eab7_1776 or paw:PAZ_c12440 or pol:Bpro_4173 | -
5,6,7,8-Tetrahydrofolate:Nadp+ Oxidoreductase | Folate + 2 NADPH + 2 H+ ⇌ 2 NADP + Tetrahydrofolate | cytosol | 1.5.1.3 | pak:HMPREF0675_4721 | -
5,6,7,8-tetrahydrofolate:NADP+ oxidoreductase | NADP + Tetrahydrofolate ⇌ NADPH + H+ + Dihydrofolate | cytosol | 1.5.1.3 | pak:HMPREF0675_4721 | -
Dihydrofolate:NAD+ oxidoreductase | NAD + Dihydrofolate ⇌ NADH + H+ + Folate | cytosol | 1.5.1.3 | pak:HMPREF0675_4721 | -
5,6,7,8-Tetrahydrofolate:NAD+ oxidoreductase | 2 NAD + Tetrahydrofolate ⇌ 2 NADH + 2 H+ + Folate | cytosol | 1.5.1.3 | pak:HMPREF0675_4721 | -
Dihydrofolate:NADP+ oxidoreductase | NADP + Dihydrofolate ⇌ NADPH + H+ + Folate | cytosol | 1.5.1.3 | pak:HMPREF0675_4721 | -
5,6,7,8-Tetrahydrofolate:NAD+ oxidoreductase | NADH + H+ + Dihydrofolate ⇌ NAD + Tetrahydrofolate | cytosol | 1.5.1.3 | pak:HMPREF0675_4721 | -
Formate--Tetrahydrofolate Ligase | ATP + Formate + Tetrahydrofolate ⇌ ADP + Phosphate + 10-Formyltetrahydrofolate | cytosol | 6.3.4.3 | paw:PAZ_c00500 | -